Pathway: Metabolic pathways - Gordonia sihwensis (part 5 of 8)
KEGG pathway gsi01100
Organism: Gordonia sihwensis (Prokaryotes > Bacteria > Actinomycetota > Gordonia)
Derived from the reference map by orthology, which does not show that the pathway is active here.

Thiamine biosynthesis, prokaryotes, AIR (+ DXP/glycine) => TMP/TPP (module M00895, partly present):
4) 1-Deoxy-D-xylulose 5-phosphate + Iminoglycine + Thiocarboxy-[sulfur-carrier protein] <=> 2-[(2R,5Z)-2-Carboxy-4-methylthiazol-5(2H)-ylidene]ethyl phosphate. 1-Deoxy-D-xylulose 5-phosphate + Iminoglycine + Thiocarboxy-[sulfur-carrier protein] <=> 2-[(2R,5Z)-2-Carboxy-4-methylthiazol-5(2H)-ylidene]ethyl phosphate + Sulfur-carrier protein + 2 H2O (R10247, EC 2.8.1.10). Catalysed by thiazole synthase: P5P27_00705.
5) 2-[(2R,5Z)-2-Carboxy-4-methylthiazol-5(2H)-ylidene]ethyl phosphate <=> 2-(2-Carboxy-4-methylthiazol-5-yl)ethyl phosphate. Reaction R09977. No gene is listed for this step.
6) New starting compound: Aminoimidazole ribotide <=> 4-Amino-2-methyl-5-(phosphooxymethyl)pyrimidine. Aminoimidazole ribotide + S-Adenosyl-L-methionine <=> 4-Amino-2-methyl-5-(phosphooxymethyl)pyrimidine + 5'-Deoxyadenosine + L-Methionine + Formate + CO (R03472, EC 4.1.99.17). Catalysed by phosphomethylpyrimidine synthase: thiC (P5P27_17185).
7) 4-Amino-2-methyl-5-(phosphooxymethyl)pyrimidine <=> 4-Amino-5-hydroxymethyl-2-methylpyrimidine diphosphate. ATP + 4-Amino-2-methyl-5-(phosphooxymethyl)pyrimidine <=> ADP + 4-Amino-5-hydroxymethyl-2-methylpyrimidine diphosphate (R04509, EC 2.7.4.7). Catalysed by hydroxymethylpyrimidine/phosphomethylpyrimidine kinase: thiD (P5P27_17190).
8) 4-Amino-5-hydroxymethyl-2-methylpyrimidine diphosphate + 2-(2-Carboxy-4-methylthiazol-5-yl)ethyl phosphate <=> Thiamin monophosphate. 4-Amino-5-hydroxymethyl-2-methylpyrimidine diphosphate + 2-(2-Carboxy-4-methylthiazol-5-yl)ethyl phosphate <=> Thiamin monophosphate + Diphosphate + CO2 (R10712, EC 2.5.1.3). Catalysed by thiamine-phosphate pyrophosphorylase: thiE (P5P27_00690).
9) Thiamin monophosphate <=> Thiamin diphosphate. ATP + Thiamin monophosphate <=> ADP + Thiamin diphosphate (R00617, EC 2.7.4.16). Catalysed by thiamine-monophosphate kinase: thiL (P5P27_13265).

Glyoxylate cycle (module M00012, partly present):
1) Acetyl-CoA + Oxaloacetate <=> Citrate. Reaction R00351 (P5P27_02835, P5P27_05070, P5P27_05075, P5P27_05430), as in step 1 of module M00009.
2) Citrate <=> cis-Aconitate. Reaction R01325 (acnA), as in step 2 of module M00009.
3) cis-Aconitate <=> Isocitrate. Reaction R01900 (acnA), as in step 2 of module M00009.
4) Isocitrate <=> Glyoxylate. Isocitrate <=> Succinate + Glyoxylate (R00479, EC 4.1.3.1). Catalysed by isocitrate/methylisocitrate lyase: aceA.
5) Acetyl-CoA + Glyoxylate <=> (S)-Malate. (S)-Malate + CoA <=> Acetyl-CoA + H2O + Glyoxylate (R00472, EC 2.3.3.9). Catalysed by malate synthase: P5P27_10215.
6) (S)-Malate <=> Oxaloacetate. Reaction R00342. No gene is listed for this step.

Pantothenate biosynthesis, valine/L-aspartate => pantothenate (module M00119, partly present):
1) L-Valine <=> 3-Methyl-2-oxobutanoic acid. Reaction R01214 (P5P27_11545), as in step 5 of module M00019.
2) 3-Methyl-2-oxobutanoic acid <=> 2-Dehydropantoate. 5,10-Methylenetetrahydrofolate + 3-Methyl-2-oxobutanoic acid + H2O <=> Tetrahydrofolate + 2-Dehydropantoate (R01226, EC 2.1.2.11). Catalysed by 3-methyl-2-oxobutanoate hydroxymethyltransferase: panB (P5P27_11690).
3) 2-Dehydropantoate <=> (R)-Pantoate. Reaction R02472. No gene is listed for this step.
4) New starting compound: L-Aspartate <=> beta-Alanine. L-Aspartate <=> beta-Alanine + CO2 (R00489, EC 4.1.1.11, 4.1.1.15). Catalysed by aspartate 1-decarboxylase: P5P27_16410; glutamate decarboxylase: P5P27_17225.
5) (R)-Pantoate + beta-Alanine <=> Pantothenate. ATP + (R)-Pantoate + beta-Alanine <=> AMP + Diphosphate + Pantothenate (R02473, EC 6.3.2.1). Catalysed by pantoate--beta-alanine ligase: panC (P5P27_16415).

Benzoate degradation, benzoate => catechol / methylbenzoate => methylcatechol (module M00551, partly present):
1) Benzoate <=> (1R,6S)-1,6-Dihydroxycyclohexa-2,4-diene-1-carboxylate. Benzoate + NADH + H+ + Oxygen <=> (1R,6S)-1,6-Dihydroxycyclohexa-2,4-diene-1-carboxylate + NAD+ (R05621, EC 1.14.12.10). Catalysed by benzoate/toluate 1,2-dioxygenase subunit alpha: benA (P5P27_00385); benzoate/toluate 1,2-dioxygenase subunit beta: benB (P5P27_00380); benzoate/toluate 1,2-dioxygenase reductase component: benC (P5P27_00375).
2) (1R,6S)-1,6-Dihydroxycyclohexa-2,4-diene-1-carboxylate <=> Catechol. Reaction R00813. No gene is listed for this step.
3) New starting compound: Toluate <=> cis-1,2-Dihydroxy-4-methylcyclohexa-3,5-diene-1-carboxylate. Toluate + Oxygen + NADH + H+ <=> cis-1,2-Dihydroxy-4-methylcyclohexa-3,5-diene-1-carboxylate + NAD+ (R05290, EC 1.14.12.-). Catalysed by benzoate/toluate 1,2-dioxygenase subunit alpha: benA; benzoate/toluate 1,2-dioxygenase subunit beta: benB; benzoate/toluate 1,2-dioxygenase reductase component: benC.
4) cis-1,2-Dihydroxy-4-methylcyclohexa-3,5-diene-1-carboxylate <=> 4-Methylcatechol. Reaction R05292. No gene is listed for this step.
5) New starting compound: o-Toluate <=> 1,2-Dihydroxy-6-methylcyclohexa-3,5-dienecarboxylate. o-Toluate + Oxygen + NADH + H+ <=> 1,2-Dihydroxy-6-methylcyclohexa-3,5-dienecarboxylate + NAD+ (R05428, EC 1.14.12.-). Catalysed by benzoate/toluate 1,2-dioxygenase subunit alpha: benA; benzoate/toluate 1,2-dioxygenase subunit beta: benB; benzoate/toluate 1,2-dioxygenase reductase component: benC.
6) 1,2-Dihydroxy-6-methylcyclohexa-3,5-dienecarboxylate <=> 2,3-Dihydroxytoluene. Reaction R05314. No gene is listed for this step.
7) New starting compound: m-Methylbenzoate <=> 1,6-Dihydroxy-5-methylcyclohexa-2,4-dienecarboxylate. m-Methylbenzoate + NADH + Oxygen + H+ <=> 1,6-Dihydroxy-5-methylcyclohexa-2,4-dienecarboxylate + NAD+ (R05665, EC 1.14.12.-). Catalysed by benzoate/toluate 1,2-dioxygenase subunit alpha: benA; benzoate/toluate 1,2-dioxygenase subunit beta: benB; benzoate/toluate 1,2-dioxygenase reductase component: benC.
8) 1,6-Dihydroxy-5-methylcyclohexa-2,4-dienecarboxylate <=> 2,3-Dihydroxytoluene. Reaction R05309. No gene is listed for this step.

Molybdenum cofactor biosynthesis, GTP => molybdenum cofactor (module M00880, partly present):
1) GTP <=> (8S)-3',8-Cyclo-7,8-dihydroguanosine 5'-triphosphate. GTP + S-Adenosyl-L-methionine + Reduced acceptor <=> (8S)-3',8-Cyclo-7,8-dihydroguanosine 5'-triphosphate + 5'-Deoxyadenosine + L-Methionine + Acceptor (R09394, EC 4.1.99.22). Catalysed by GTP 3',8-cyclase: moaA (P5P27_15020).
2) (8S)-3',8-Cyclo-7,8-dihydroguanosine 5'-triphosphate <=> Precursor Z. (8S)-3',8-Cyclo-7,8-dihydroguanosine 5'-triphosphate + H2O <=> Precursor Z + Diphosphate (R11372, EC 4.6.1.17). Catalysed by cyclic pyranopterin monophosphate synthase: moaC (P5P27_15000).
3) Precursor Z <=> Molybdopterin. Precursor Z + 2 Thiocarboxy-[sulfur-carrier protein] <=> Molybdopterin + 2 Sulfur-carrier protein (R09395, EC 2.8.1.12). Catalysed by molybdopterin synthase catalytic subunit: P5P27_15025.
4) Molybdopterin <=> Adenylated molybdopterin. Reaction R09726. No gene is listed for this step.
5) Adenylated molybdopterin <=> Molybdoenzyme molybdenum cofactor. Adenylated molybdopterin + Molybdate <=> Molybdoenzyme molybdenum cofactor + AMP + H2O (R09735, EC 2.10.1.1). Catalysed by molybdopterin molybdotransferase: P5P27_03260, P5P27_14995.

Phenylalanine biosynthesis, chorismate => phenylpyruvate => phenylalanine (module M00024, partly present):
1) Chorismate <=> Prephenate (R01715, EC 5.4.99.5). Catalysed by chorismate mutase: P5P27_02990.
2) Prephenate <=> Phenylpyruvate. Prephenate <=> Phenylpyruvate + H2O + CO2 (R01373, EC 4.2.1.51). Catalysed by prephenate dehydratase: pheA (P5P27_19955).
3) Phenylpyruvate <=> L-Phenylalanine. L-Phenylalanine + 2-Oxoglutarate <=> Phenylpyruvate + L-Glutamate (R00694, EC 2.6.1.9). Catalysed by histidinol-phosphate aminotransferase: hisC, P5P27_11035, cobC.

Tyrosine biosynthesis, chorismate => HPP => tyrosine (module M00025, partly present):
1) Chorismate <=> Prephenate. Reaction R01715 (P5P27_02990), as in step 1 of module M00024.
2) Prephenate <=> 3-(4-Hydroxyphenyl)pyruvate. Prephenate + NAD+ <=> 3-(4-Hydroxyphenyl)pyruvate + CO2 + NADH + H+ (R01728, EC 1.3.1.12). Catalysed by prephenate dehydrogenase: P5P27_00420.
3) 3-(4-Hydroxyphenyl)pyruvate <=> L-Tyrosine. L-Tyrosine + 2-Oxoglutarate <=> 3-(4-Hydroxyphenyl)pyruvate + L-Glutamate (R00734, EC 2.6.1.9). Catalysed by histidinol-phosphate aminotransferase: hisC, P5P27_11035, cobC.

C10-C20 isoprenoid biosynthesis, bacteria (module M00364, partly present):
1) Dimethylallyl diphosphate + Isopentenyl diphosphate <=> Geranyl diphosphate. Dimethylallyl diphosphate + Isopentenyl diphosphate <=> Diphosphate + Geranyl diphosphate (R01658, EC 2.5.1.1). Catalysed by geranylgeranyl diphosphate synthase, type I: P5P27_11340.
2) Geranyl diphosphate + Isopentenyl diphosphate <=> trans,trans-Farnesyl diphosphate. Geranyl diphosphate + Isopentenyl diphosphate <=> Diphosphate + trans,trans-Farnesyl diphosphate (R02003, EC 2.5.1.10). Catalysed by geranylgeranyl diphosphate synthase, type I: P5P27_11340.
3) trans,trans-Farnesyl diphosphate + Isopentenyl diphosphate <=> Geranylgeranyl diphosphate. trans,trans-Farnesyl diphosphate + Isopentenyl diphosphate <=> Diphosphate + Geranylgeranyl diphosphate (R02061, EC 2.5.1.29). Catalysed by geranylgeranyl diphosphate synthase, type I: P5P27_11340.

C1-unit interconversion, prokaryotes (module M00140, partly present):
1) Tetrahydrofolate <=> 5,10-Methylenetetrahydrofolate. 5,10-Methylenetetrahydrofolate + Glycine + H2O <=> Tetrahydrofolate + L-Serine (R00945, EC 2.1.2.1). Catalysed by glycine hydroxymethyltransferase: glyA (P5P27_04250), P5P27_05850.
2) 5,10-Methylenetetrahydrofolate <=> 5,10-Methenyltetrahydrofolate. 5,10-Methylenetetrahydrofolate + NADP+ <=> 5,10-Methenyltetrahydrofolate + NADPH (R01220, EC 1.5.1.5). Catalysed by methylenetetrahydrofolate dehydrogenase (NADP+) / methenyltetrahydrofolate cyclohydrolase: P5P27_05105.
3) 5,10-Methenyltetrahydrofolate <=> 10-Formyltetrahydrofolate. 5,10-Methenyltetrahydrofolate + H2O <=> 10-Formyltetrahydrofolate + H+ (R01655, EC 3.5.4.9). Catalysed by methylenetetrahydrofolate dehydrogenase (NADP+) / methenyltetrahydrofolate cyclohydrolase: P5P27_05105.
4) 10-Formyltetrahydrofolate <=> Tetrahydrofolate. Reaction R00943. No gene is listed for this step.

Isoleucine biosynthesis, pyruvate => 2-oxobutanoate (module M00535, partly present):
1) Pyruvate <=> (R)-2-Methylmalate. Reaction R07399. No gene is listed for this step.
2) (R)-2-Methylmalate <=> 2-Methylmaleate. (R)-2-Methylmalate <=> 2-Methylmaleate + H2O (R03896, EC 4.2.1.35). Catalysed by 3-isopropylmalate/(R)-2-methylmalate dehydratase large subunit: leuC; 3-isopropylmalate/(R)-2-methylmalate dehydratase small subunit: leuD.
3) 2-Methylmaleate <=> D-erythro-3-Methylmalate. 2-Methylmaleate + H2O <=> D-erythro-3-Methylmalate (R03898, EC 4.2.1.35). Catalysed by 3-isopropylmalate/(R)-2-methylmalate dehydratase large subunit: leuC; 3-isopropylmalate/(R)-2-methylmalate dehydratase small subunit: leuD.
4) D-erythro-3-Methylmalate <=> 2-Oxobutanoate. 2-Oxobutanoate + CO2 + NADH + H+ <=> D-erythro-3-Methylmalate + NAD+ (R00994, EC 1.1.1.85). Catalysed by 3-isopropylmalate dehydrogenase: P5P27_10920, P5P27_13380.

Catechol ortho-cleavage, catechol => 3-oxoadipate (module M00568, partly present):
1) Catechol <=> cis,cis-Muconate. Catechol + Oxygen <=> cis,cis-Muconate (R00817, EC 1.13.11.1). Catalysed by catechol 1,2-dioxygenase: catA (P5P27_00400).
2) cis,cis-Muconate <=> (S)-5-Oxo-2,5-dihydrofuran-2-acetate. Reaction R06989. No gene is listed for this step.
3) (S)-5-Oxo-2,5-dihydrofuran-2-acetate <=> 2-Oxo-2,3-dihydrofuran-5-acetate (R06990, EC 5.3.3.4). Catalysed by muconolactone D-isomerase: catC (P5P27_00405).
4) 2-Oxo-2,3-dihydrofuran-5-acetate <=> 3-Oxoadipate. 2-Oxo-2,3-dihydrofuran-5-acetate + H2O <=> 3-Oxoadipate (R02991, EC 3.1.1.24). Catalysed by 3-oxoadipate enol-lactonase: pcaD (P5P27_00365); 3-oxoadipate enol-lactonase / 4-carboxymuconolactone decarboxylase: pcaC (P5P27_04585).

Thiamine salvage pathway, HMP/HET => TMP (module M00899, partly present):
1) 5-(2-Hydroxyethyl)-4-methylthiazole <=> 4-Methyl-5-(2-phosphooxyethyl)thiazole. Reaction R04448. No gene is listed for this step.
2) New starting compound: 4-Amino-5-hydroxymethyl-2-methylpyrimidine <=> 4-Amino-2-methyl-5-(phosphooxymethyl)pyrimidine. ATP + 4-Amino-5-hydroxymethyl-2-methylpyrimidine <=> ADP + 4-Amino-2-methyl-5-(phosphooxymethyl)pyrimidine (R03471, EC 2.7.1.49). Catalysed by hydroxymethylpyrimidine/phosphomethylpyrimidine kinase: thiD.
3) 4-Amino-2-methyl-5-(phosphooxymethyl)pyrimidine <=> 4-Amino-5-hydroxymethyl-2-methylpyrimidine diphosphate. Reaction R04509 (thiD), as in step 7 of module M00895.
4) 4-Amino-5-hydroxymethyl-2-methylpyrimidine diphosphate + 4-Methyl-5-(2-phosphooxyethyl)thiazole <=> Thiamin monophosphate. 4-Amino-5-hydroxymethyl-2-methylpyrimidine diphosphate + 4-Methyl-5-(2-phosphooxyethyl)thiazole <=> Diphosphate + Thiamin monophosphate (R03223, EC 2.5.1.3). Catalysed by thiamine-phosphate pyrophosphorylase: thiE.

Zeaxanthin biosynthesis, lycopene => beta-carotene => zeaxanthin (module M01045, partly present):
1) Lycopene <=> gamma-Carotene (R05341, EC 5.5.1.19). Catalysed by lycopene beta-cyclase: P5P27_09155.
2) gamma-Carotene <=> beta-Carotene (R03824, EC 5.5.1.19). Catalysed by lycopene beta-cyclase: P5P27_09155.
3) beta-Carotene => beta-Cryptoxanthin. Reaction R07558. No gene is listed for this step.
4) beta-Cryptoxanthin => Zeaxanthin. Reaction R07559. No gene is listed for this step.

Further reactions:
* Obtusifoliol <=> 4alpha-Methyl-5alpha-ergosta-8,14,24(28)-trien-3beta-ol. Obtusifoliol + 3 [Reduced NADPH---hemoprotein reductase] + 3 Oxygen <=> 4alpha-Methyl-5alpha-ergosta-8,14,24(28)-trien-3beta-ol + Formate + 3 [Oxidized NADPH---hemoprotein reductase] + 4 H2O (R05731, EC 1.14.14.154). Catalysed by sterol 14alpha-demethylase: P5P27_02155.
* 3-Hydroxypropionyl-CoA <=> Propenoyl-CoA. 3-Hydroxypropionyl-CoA <=> Propenoyl-CoA + H2O (R03045, EC 4.2.1.17). Catalysed by enoyl-CoA hydratase: P5P27_01755, P5P27_13625; 3-hydroxyacyl-CoA dehydrogenase / enoyl-CoA hydratase / 3-hydroxybutyryl-CoA epimerase: P5P27_18255.
* Propenoyl-CoA <=> Propanoyl-CoA. Propanoyl-CoA + NADP+ <=> Propenoyl-CoA + NADPH + H+ (R00919, EC 1.3.1.-). Catalysed by acrylyl-CoA reductase (NADPH): P5P27_02845, P5P27_19300.
* 2-Methylfumaryl-CoA <=> 3-Methylfumaryl-CoA (R09283, EC 5.4.1.3). Catalysed by 2-methylfumaryl-CoA isomerase: P5P27_18550.
* 3-Methylfumaryl-CoA <=> (3S)-Citramalyl-CoA. 3-Methylfumaryl-CoA + H2O <=> (3S)-Citramalyl-CoA (R09282, EC 4.2.1.153). Catalysed by 3-methylfumaryl-CoA hydratase: P5P27_18580.
* Lanosterol <=> 4,4-Dimethyl-5alpha-cholesta-8,14,24-trien-3beta-ol. Lanosterol + 3 [Reduced NADPH---hemoprotein reductase] + 3 Oxygen <=> 4,4-Dimethyl-5alpha-cholesta-8,14,24-trien-3beta-ol + Formate + 3 [Oxidized NADPH---hemoprotein reductase] + 4 H2O (R05640, EC 1.14.14.154). Catalysed by sterol 14alpha-demethylase: P5P27_02155.
* OPC8-CoA <=> trans-2-Enoyl-OPC8-CoA. OPC8-CoA + FAD <=> trans-2-Enoyl-OPC8-CoA + FADH2 (R07888, EC 1.3.3.6). Catalysed by acyl-CoA oxidase: P5P27_08680.
* 3-Oxo-OPC8-CoA <=> OPC6-CoA. OPC6-CoA + Acetyl-CoA <=> CoA + 3-Oxo-OPC8-CoA (R07891, EC 2.3.1.16). Catalysed by acetyl-CoA acyltransferase: P5P27_04540, P5P27_07135.
* OPC6-CoA <=> trans-2-Enoyl-OPC6-CoA. OPC6-CoA + FAD <=> trans-2-Enoyl-OPC6-CoA + FADH2 (R07892, EC 1.3.3.6). Catalysed by acyl-CoA oxidase: P5P27_08680.
* 3-Oxo-OPC6-CoA <=> OPC4-CoA. OPC4-CoA + Acetyl-CoA <=> CoA + 3-Oxo-OPC6-CoA (R07895, EC 2.3.1.16). Catalysed by acetyl-CoA acyltransferase: P5P27_04540, P5P27_07135.
* OPC4-CoA <=> trans-2-Enoyl-OPC4-CoA. OPC4-CoA + FAD <=> trans-2-Enoyl-OPC4-CoA + FADH2 (R07896, EC 1.3.3.6). Catalysed by acyl-CoA oxidase: P5P27_08680.
* 3-Oxo-OPC4-CoA <=> (+)-7-Isojasmonic acid CoA. (+)-7-Isojasmonic acid CoA + Acetyl-CoA <=> CoA + 3-Oxo-OPC4-CoA (R07899, EC 2.3.1.16). Catalysed by acetyl-CoA acyltransferase: P5P27_04540, P5P27_07135.
* (2S)-Ethylmalonyl-CoA <=> (2R)-Ethylmalonyl-CoA (R09979, EC 5.1.99.1). Catalysed by methylmalonyl-CoA/ethylmalonyl-CoA epimerase: mce.
* 2-Oxoglutarate <=> L-Glutamate. L-Glutamate + NADP+ + H2O <=> 2-Oxoglutarate + Ammonia + NADPH + H+ (R00248, EC 1.4.1.13, 1.4.1.3, 1.4.1.4). Catalysed by glutamate dehydrogenase (NAD(P)+): P5P27_16775; glutamate dehydrogenase (NADP+): gdhA (P5P27_19600); glutamate synthase (NADPH) large chain: gltB (P5P27_19685); glutamate synthase (NADPH) small chain: P5P27_19690.
* D-Erythrose 4-phosphate + Glycerone phosphate <=> Sedoheptulose 1,7-bisphosphate. Sedoheptulose 1,7-bisphosphate <=> Glycerone phosphate + D-Erythrose 4-phosphate (R01829, EC 4.1.2.13). Catalysed by fructose-bisphosphate aldolase, class II: fbaA.
* 5'-Methylthioadenosine <=> 5-Methylthio-D-ribose. 5'-Methylthioadenosine + H2O <=> Adenine + 5-Methylthio-D-ribose (R01401, EC 3.2.2.9). Catalysed by adenosylhomocysteine nucleosidase: P5P27_14135.
* 5'-Methylthioadenosine <=> S-Methyl-5-thio-D-ribose 1-phosphate. 5'-Methylthioadenosine + Orthophosphate <=> Adenine + S-Methyl-5-thio-D-ribose 1-phosphate (R01402, EC 2.4.2.28). Catalysed by purine-nucleoside/S-methyl-5'-thioadenosine phosphorylase / adenosine deaminase: pgeF (P5P27_11250).
* Cobalt-sirohydrochlorin <=> Cobalt-factor III. Cobalt-sirohydrochlorin + S-Adenosyl-L-methionine <=> Cobalt-factor III + S-Adenosyl-L-homocysteine (R05808, EC 2.1.1.151). Catalysed by precorrin-2 C20-methyltransferase / precorrin-3B C17-methyltransferase: P5P27_09515.
* Cobalt-precorrin 4 <=> Cobalt-precorrin 5A. Cobalt-precorrin 4 + S-Adenosyl-L-methionine <=> Cobalt-precorrin 5A + S-Adenosyl-L-homocysteine (R05810, EC 2.1.1.271). Catalysed by precorrin-4/cobalt-precorrin-4 C11-methyltransferase: cobM.
* Cobalt-precorrin 6 <=> Cobalt-dihydro-precorrin 6. Cobalt-precorrin 6 + NADH + H+ <=> Cobalt-dihydro-precorrin 6 + NAD+ (R05812, EC 1.3.1.106). Catalysed by precorrin-6A/cobalt-precorrin-6A reductase: P5P27_09510.
* Cobalt-dihydro-precorrin 6 <=> Cobalt-precorrin 7. Cobalt-dihydro-precorrin 6 + S-Adenosyl-L-methionine <=> Cobalt-precorrin 7 + S-Adenosyl-L-homocysteine + CO2 (R07774, EC 2.1.1.196). Catalysed by precorrin-6B C5,15-methyltransferase / cobalt-precorrin-6B C5,C15-methyltransferase: P5P27_09500.
* Cobalt-precorrin 7 <=> Cobalt-precorrin 8. Cobalt-precorrin 7 + S-Adenosyl-L-methionine <=> Cobalt-precorrin 8 + S-Adenosyl-L-homocysteine (R07775, EC 2.1.1.289). Catalysed by precorrin-6B C5,15-methyltransferase / cobalt-precorrin-6B C5,C15-methyltransferase: P5P27_09500.
* Cobalt-precorrin 8 <=> Cobyrinate (R05814, EC 5.4.99.60). Catalysed by precorrin-8X/cobalt-precorrin-8 methylmutase: P5P27_09520.
* Cobyrinate <=> Cob(II)yrinate a,c diamide. Cobyrinate + 2 L-Glutamine + 2 ATP + 2 H2O <=> Cob(II)yrinate a,c diamide + 2 L-Glutamate + 2 ADP + 2 Orthophosphate (R05815, EC 6.3.5.11). Catalysed by cobyrinic acid a,c-diamide synthase: P5P27_07745.
* Dolichyl phosphate D-mannose + [Protein]-L-serine <=> (Man)1 (Ser/Thr)1. Dolichyl phosphate D-mannose + [Protein]-L-serine <=> Dolichyl phosphate + G13027 (R07620, EC 2.4.1.109). Catalysed by dolichyl-phosphate-mannose-protein mannosyltransferase: P5P27_03435.
* D-Glycerate <=> 2-Phospho-D-glycerate. D-Glycerate + ATP <=> 2-Phospho-D-glycerate + ADP (R08572, EC 2.7.1.165). Catalysed by glycerate 2-kinase: P5P27_11525.
* Glycolate + Oxygen <=> Glyoxylate + Hydrogen peroxide (R00475, EC 1.1.3.15). Catalysed by glycolate dehydrogenase FAD-linked subunit: P5P27_12685.
* 3-Ketoglutaryl-[acp] methyl ester <=> 3-Hydroxyglutaryl-[acp] methyl ester. 3-Ketoglutaryl-[acp] methyl ester + NADPH + H+ <=> 3-Hydroxyglutaryl-[acp] methyl ester + NADP+ (R10116, EC 1.1.1.100). Catalysed by 3-oxoacyl-[acyl-carrier protein] reductase: P5P27_00550, fabG, P5P27_16320.
* 3-Ketopimeloyl-[acp] methyl ester <=> 3-Hydroxypimeloyl-[acp] methyl ester. 3-Ketopimeloyl-[acp] methyl ester + NADPH + H+ <=> 3-Hydroxypimeloyl-[acp] methyl ester + NADP+ (R10120, EC 1.1.1.100). Catalysed by 3-oxoacyl-[acyl-carrier protein] reductase: P5P27_00550, fabG, P5P27_16320.
* Guanosine <=> alpha-D-Ribose 1-phosphate. Guanosine + Orthophosphate <=> Guanine + alpha-D-Ribose 1-phosphate (R02147, EC 2.4.2.1). Catalysed by purine-nucleoside phosphorylase: P5P27_05270; purine-nucleoside/S-methyl-5'-thioadenosine phosphorylase / adenosine deaminase: pgeF.
* 2-Methoxy-6-all-trans-polyprenyl-1,4-benzoquinol <=> 5-Methoxy-2-methyl-3-(all-trans-polyprenyl)benzene-1,4-diol. S-Adenosyl-L-methionine + 2-Methoxy-6-all-trans-polyprenyl-1,4-benzoquinol <=> S-Adenosyl-L-homocysteine + 5-Methoxy-2-methyl-3-(all-trans-polyprenyl)benzene-1,4-diol (R09737, EC 2.1.1.201). Catalysed by demethylmenaquinone methyltransferase / 2-methoxy-6-polyprenyl-1,4-benzoquinol methylase: P5P27_01795.
* trans-Cinnamate <=> cis-3-(3-Carboxyethenyl)-3,5-cyclohexadiene-1,2-diol. trans-Cinnamate + Oxygen + NADH + H+ <=> cis-3-(3-Carboxyethenyl)-3,5-cyclohexadiene-1,2-diol + NAD+ (R06783, EC 1.14.12.19). Catalysed by 3-phenylpropionate/trans-cinnamate dioxygenase ferredoxin reductase component: P5P27_00730, P5P27_18220.
* 2-(1,2-Epoxy-1,2-dihydrophenyl)acetyl-CoA <=> 2-Oxepin-2(3H)-ylideneacetyl-CoA (R09837, EC 5.3.3.18). Catalysed by 2-(1,2-epoxy-1,2-dihydrophenyl)acetyl-CoA isomerase: P5P27_13250.
* 3-Oxo-5,6-dehydrosuberyl-CoA <=> 5-Carboxy-2-pentenoyl-CoA. 3-Oxo-5,6-dehydrosuberyl-CoA + CoA <=> 5-Carboxy-2-pentenoyl-CoA + Acetyl-CoA (R09839, EC 2.3.1.223). Catalysed by 2-(1,2-epoxy-1,2-dihydrophenyl)acetyl-CoA isomerase: P5P27_13250.
* 5-Carboxy-2-pentenoyl-CoA <=> (3S)-3-Hydroxyadipyl-CoA. 5-Carboxy-2-pentenoyl-CoA + H2O <=> (3S)-3-Hydroxyadipyl-CoA (R06942, EC 4.2.1.17). Catalysed by enoyl-CoA hydratase: P5P27_01755, P5P27_13625; 3-hydroxyacyl-CoA dehydrogenase / enoyl-CoA hydratase / 3-hydroxybutyryl-CoA epimerase: P5P27_18255.
* (3S)-3-Hydroxyadipyl-CoA <=> 3-Oxoadipyl-CoA. (3S)-3-Hydroxyadipyl-CoA + NAD+ <=> 3-Oxoadipyl-CoA + NADH + H+ (R06941, EC 1.1.1.157, 1.1.1.35). Catalysed by 3-hydroxybutyryl-CoA dehydrogenase: P5P27_01110, P5P27_04095, P5P27_10440, P5P27_14245, P5P27_20320, P5P27_20455; 3-hydroxyacyl-CoA dehydrogenase / enoyl-CoA hydratase / 3-hydroxybutyryl-CoA epimerase: P5P27_18255.
* 3-Oxoadipyl-CoA <=> Succinyl-CoA. Succinyl-CoA + Acetyl-CoA <=> CoA + 3-Oxoadipyl-CoA (R00829, EC 2.3.1.16). Catalysed by acetyl-CoA acyltransferase: P5P27_04540, P5P27_07135.
* L-Formylkynurenine <=> L-Kynurenine. L-Formylkynurenine + H2O <=> Formate + L-Kynurenine (R01959, EC 3.5.1.9). Catalysed by arylformamidase: P5P27_10845.
* Pyruvate <=> L-Alanine. L-Alanine + 2-Oxoglutarate <=> Pyruvate + L-Glutamate (R00258, EC 2.6.1.2). Catalysed by alanine-synthesizing transaminase: P5P27_00875.
* (6Z,9Z,12Z,15Z,18Z,21Z)-Tetracosahexaenoyl-CoA => (2E,6Z,9Z,12Z,15Z,18Z,21Z)-Tetracosaheptaenoyl-CoA. (6Z,9Z,12Z,15Z,18Z,21Z)-Tetracosahexaenoyl-CoA + Oxygen <=> (2E,6Z,9Z,12Z,15Z,18Z,21Z)-Tetracosaheptaenoyl-CoA + Hydrogen peroxide (R07934, EC 1.3.3.6). Catalysed by acyl-CoA oxidase: P5P27_08680.
* (6Z,9Z,12Z,15Z,18Z)-Tetracosapentaenoyl-CoA => (2E,6Z,9Z,12Z,15Z,18Z)-Tetracosahexaenoyl-CoA. (6Z,9Z,12Z,15Z,18Z)-Tetracosapentaenoyl-CoA + Oxygen <=> (2E,6Z,9Z,12Z,15Z,18Z)-Tetracosahexaenoyl-CoA + Hydrogen peroxide (R07950, EC 1.3.3.6). Catalysed by acyl-CoA oxidase: P5P27_08680.
* N-Acetyl-L-citrulline <=> L-Citrulline. N-Acetyl-L-citrulline + H2O <=> Acetate + L-Citrulline (R09107, EC 3.5.1.16). Catalysed by acetylornithine deacetylase: P5P27_16645.
* Anthraniloyl-CoA <=> 2-Methylquinolin-4-ol. Anthraniloyl-CoA + 2 Malonyl-CoA <=> 2-Methylquinolin-4-ol + 3 CO2 + 3 CoA (R12049, EC 2.3.1.-). Catalysed by acyl carrier protein: acpM (P5P27_12405).
* Indoleglycerol phosphate <=> Indole. Indoleglycerol phosphate <=> Indole + D-Glyceraldehyde 3-phosphate (R02340, EC 4.2.1.20). Catalysed by tryptophan synthase alpha chain: trpA; tryptophan synthase beta chain: trpB; tryptophan synthase beta chain: P5P27_18930.
* Acetate <=> Acetyl-CoA. ATP + Acetate + CoA <=> AMP + Diphosphate + Acetyl-CoA (R00235, EC 6.2.1.1). Catalysed by acetyl-CoA synthetase: P5P27_00660, P5P27_16340, acs (P5P27_17765).
* 2-Amino-3-carboxymuconate semialdehyde <=> 2-Aminomuconate semialdehyde. 2-Amino-3-carboxymuconate semialdehyde <=> 2-Aminomuconate semialdehyde + CO2 (R04323, EC 4.1.1.45). Catalysed by aminocarboxymuconate-semialdehyde decarboxylase: P5P27_10820.
* 2-Aminomuconate semialdehyde <=> 2-Aminomuconate. 2-Aminomuconate semialdehyde + NAD+ + H2O <=> 2-Aminomuconate + H+ + NADH (R03889, EC 1.2.1.32). Catalysed by aminomuconate-semialdehyde/2-hydroxymuconate-6-semialdehyde dehydrogenase: P5P27_10840.
* 5,10-Methylenetetrahydrofolate <=> 5-Methyltetrahydrofolate. 5-Methyltetrahydrofolate + NAD+ <=> 5,10-Methylenetetrahydrofolate + NADH + H+ (R07168, EC 1.5.1.54). Catalysed by methylenetetrahydrofolate reductase (NADH): P5P27_11335.
* 2-Oxo-3-hydroxy-4-phosphobutanoate <=> O-Phospho-4-hydroxy-L-threonine. O-Phospho-4-hydroxy-L-threonine + 2-Oxoglutarate <=> 2-Oxo-3-hydroxy-4-phosphobutanoate + L-Glutamate (R05085, EC 2.6.1.52). Catalysed by phosphoserine aminotransferase: serC.
* Pyridoxine phosphate <=> Pyridoxal phosphate. Pyridoxine phosphate + Oxygen <=> Hydrogen peroxide + Pyridoxal phosphate (R00278, EC 1.4.3.5). Catalysed by pyridoxamine 5'-phosphate oxidase: pdxH (P5P27_02810).
* L-4-Hydroxyphenylglycine + L-Arginine + L-Serine <=> Nocardicin G. 5 ATP + 3 L-4-Hydroxyphenylglycine + L-Arginine + L-Serine + H2O <=> 5 AMP + 5 Diphosphate + Nocardicin G + L-4-Hydroxyphenylglycyl-L-arginine (R10880). Catalysed by MbtH protein: P5P27_15120.
* Adenosine <=> Inosine. Adenosine + H2O <=> Inosine + Ammonia (R01560, EC 3.5.4.4). Catalysed by adenosine deaminase: P5P27_05205; purine-nucleoside/S-methyl-5'-thioadenosine phosphorylase / adenosine deaminase: pgeF.
* Inosine <=> Hypoxanthine. Inosine + Orthophosphate <=> Hypoxanthine + alpha-D-Ribose 1-phosphate (R01863, EC 2.4.2.1). Catalysed by purine-nucleoside phosphorylase: P5P27_05270; purine-nucleoside/S-methyl-5'-thioadenosine phosphorylase / adenosine deaminase: pgeF.
* Thiamin monophosphate <=> Thiamine. Thiamin monophosphate + H2O <=> Thiamine + Orthophosphate (R02135, EC 3.1.3.1, 3.1.3.100). Catalysed by alkaline phosphatase: phoA; ribosome biogenesis GTPase / thiamine phosphate phosphatase: rsgA (P5P27_14700).
* 2-trans,6-trans-Farnesal <=> Farnesoic acid. 2-trans,6-trans-Farnesal + NAD+ + H2O <=> Farnesoic acid + NADH + H+ (R08146, EC 1.2.1.3). Catalysed by aldehyde dehydrogenase (NAD+): P5P27_01375, P5P27_02135.
* (S)-Allantoin <=> Allantoate. (S)-Allantoin + H2O <=> Allantoate (R02425, EC 3.5.2.5). Catalysed by allantoinase: allB (P5P27_06865).
* Maltodextrin <=> 1-alpha-D-[(1->4)-alpha-D-Glucosyl](n-1)-alpha-D-glucopyranoside (R01824, EC 5.4.99.15). Catalysed by (1->4)-alpha-D-glucan 1-alpha-D-glucosylmutase: treY (P5P27_11115).
* L-Threonine <=> 2-Oxobutanoate. L-Threonine <=> 2-Oxobutanoate + Ammonia (R00996, EC 4.3.1.19). Catalysed by threonine dehydratase: ilvA (P5P27_11165).
* S-Adenosyl-L-homocysteine <=> S-Ribosyl-L-homocysteine. S-Adenosyl-L-homocysteine + H2O <=> S-Ribosyl-L-homocysteine + Adenine (R00194, EC 3.2.2.9). Catalysed by adenosylhomocysteine nucleosidase: P5P27_14135.
* Ammonia <=> L-Glutamine. ATP + L-Glutamate + Ammonia <=> ADP + Orthophosphate + L-Glutamine (R00253, EC 6.3.1.2). Catalysed by glutamine synthetase: glnA (P5P27_11625), glnA (P5P27_11685).
* Propanoyl-CoA <=> Propenoyl-CoA. Propanoyl-CoA + Oxygen <=> Propenoyl-CoA + Hydrogen peroxide (R12356, EC 1.3.3.6). Catalysed by acyl-CoA oxidase: P5P27_08680.
* 3-Oxopropanoate <=> Acetyl-CoA. 3-Oxopropanoate + CoA + NAD+ <=> Acetyl-CoA + CO2 + NADH + H+ (R00705, EC 1.2.1.18, 1.2.1.27). Catalysed by malonate-semialdehyde dehydrogenase (acetylating) / methylmalonate-semialdehyde dehydrogenase: P5P27_13940, P5P27_19255.
* 3-Oxopropanoate <=> Acetyl-CoA. 3-Oxopropanoate + CoA + NADP+ <=> Acetyl-CoA + CO2 + NADPH + H+ (R00706, EC 1.2.1.18). Catalysed by malonate-semialdehyde dehydrogenase (acetylating) / methylmalonate-semialdehyde dehydrogenase: P5P27_13940, P5P27_19255.
* N-Acylsphingosine <=> Sphingosine. N-Acylsphingosine + H2O <=> Fatty acid + Sphingosine (R01494, EC 3.5.1.23). Catalysed by neutral ceramidase: P5P27_07890.
* Cyclohexane-1-carboxylate <=> Cyclohexane-1-carbonyl-CoA. Cyclohexane-1-carboxylate + CoA + ATP <=> Cyclohexane-1-carbonyl-CoA + AMP + Diphosphate (R05620, EC 6.2.1.-). Catalysed by cyclohexanecarboxylate-CoA ligase: P5P27_10445.
* Acetyl-CoA <=> Acetyl-[acyl-carrier protein]. Acetyl-CoA + Acyl-carrier protein <=> CoA + Acetyl-[acyl-carrier protein] (R01624, EC 2.3.1.-). Catalysed by fatty acid synthase, bacteria type: P5P27_06160.
* L-Serine <=> Pyruvate. L-Serine <=> Pyruvate + Ammonia (R00220, EC 4.3.1.19). Catalysed by threonine dehydratase: ilvA.
* 3-Aminopropanal <=> beta-Alanine. 3-Aminopropanal + NAD+ + H2O <=> beta-Alanine + NADH + H+ (R00904, EC 1.2.1.3, 1.2.1.5). Catalysed by aldehyde dehydrogenase (NAD+): P5P27_01375, P5P27_02135; aldehyde dehydrogenase (NAD(P)+): P5P27_15375.
* 8-Amino-7-(carboxyamino)nonanoate <=> Dethiobiotin. 8-Amino-7-(carboxyamino)nonanoate + ATP <=> Dethiobiotin + ADP + Orthophosphate (R12934, EC 6.3.3.3). Catalysed by dethiobiotin synthetase: bioD.
* L-Glutamate + L-Cysteine <=> gamma-L-Glutamyl-L-cysteine. ATP + L-Glutamate + L-Cysteine <=> ADP + Orthophosphate + gamma-L-Glutamyl-L-cysteine (R00894, EC 6.3.2.2). Catalysed by glutamate---cysteine ligase / carboxylate-amine ligase: P5P27_17135.
* S-(Hercyn-2-yl)-L-cysteine S-oxide <=> Ergothioneine. S-(Hercyn-2-yl)-L-cysteine S-oxide + Reduced acceptor <=> Ergothioneine + Pyruvate + Ammonia + Acceptor (R11023, EC 4.4.1.36). Catalysed by hercynylcysteine S-oxide lyase: P5P27_19050.
* 1D-myo-Inositol 3-phosphate <=> myo-Inositol. 1D-myo-Inositol 3-phosphate + H2O <=> myo-Inositol + Orthophosphate (R01187, EC 3.1.3.25). Catalysed by myo-inositol-1(or 4)-monophosphatase: P5P27_08330, P5P27_11010.
* N4-Acetylaminobutanal <=> 4-Acetamidobutanoate. N4-Acetylaminobutanal + NAD+ + H2O <=> 4-Acetamidobutanoate + NADH + H+ (R05050, EC 1.2.1.3). Catalysed by aldehyde dehydrogenase (NAD+): P5P27_01375, P5P27_02135.
* sn-Glycerol 3-phosphate <=> 1-Acyl-sn-glycerol 3-phosphate. sn-Glycerol 3-phosphate + Acyl-CoA <=> 1-Acyl-sn-glycerol 3-phosphate + CoA (R00851, EC 2.3.1.15). Catalysed by glycerol-3-phosphate O-acyltransferase: P5P27_06845.
* 1-Acyl-sn-glycerol 3-phosphate <=> Phosphatidate. Phosphatidate + CoA <=> 1-Acyl-sn-glycerol 3-phosphate + Acyl-CoA (R02241, EC 2.3.1.51). Catalysed by 1-acyl-sn-glycerol-3-phosphate acyltransferase: P5P27_06115, P5P27_11385.
* 1,2-Diacyl-sn-glycerol <=> Triacylglycerol. Triacylglycerol + CoA <=> 1,2-Diacyl-sn-glycerol + Acyl-CoA (R02251, EC 2.3.1.20). Catalysed by wax synthase / diacylglycerol O-acyltransferase: P5P27_06855, P5P27_12920, P5P27_14730, P5P27_15225, P5P27_15395, P5P27_17080; diacylglycerol O-acyltransferase / trehalose O-mycolyltransferase / mycolyltransferase Ag85: P5P27_01995, P5P27_08610, P5P27_18485, P5P27_20045, P5P27_20050.
